A KEGG organism pathway
Organism: Spongiibacter sp. IMCC21906 (Prokaryotes > Bacteria > other Gammaproteobacteria > Spongiibacter)
Derived from the reference map by orthology, which does not show that the pathway is active here.

## Reaction sequence 1
1) D-Fructose 6-phosphate => D-Glucosamine 6-phosphate. L-Glutamine + D-Fructose 6-phosphate <=> L-Glutamate + D-Glucosamine 6-phosphate (R00768, EC 2.6.1.16). Catalysed by glutamine---fructose-6-phosphate transaminase (isomerizing): IMCC21906_00406, IMCC21906_01032.
2) D-Glucosamine 6-phosphate => alpha-D-Glucosamine 1-phosphate. alpha-D-Glucosamine 1-phosphate <=> D-Glucosamine 6-phosphate (R02060, EC 5.4.2.10). Catalysed by phosphoglucosamine mutase: IMCC21906_03127.
3) alpha-D-Glucosamine 1-phosphate => N-Acetyl-alpha-D-glucosamine 1-phosphate. Acetyl-CoA + alpha-D-Glucosamine 1-phosphate <=> CoA + N-Acetyl-alpha-D-glucosamine 1-phosphate (R05332, EC 2.3.1.157). Catalysed by bifunctional UDP-N-acetylglucosamine pyrophosphorylase / glucosamine-1-phosphate N-acetyltransferase: IMCC21906_00407.
4) N-Acetyl-alpha-D-glucosamine 1-phosphate => UDP-N-acetyl-alpha-D-glucosamine. UTP + N-Acetyl-alpha-D-glucosamine 1-phosphate <=> Diphosphate + UDP-N-acetyl-alpha-D-glucosamine (R00416, EC 2.7.7.23). Catalysed by bifunctional UDP-N-acetylglucosamine pyrophosphorylase / glucosamine-1-phosphate N-acetyltransferase: IMCC21906_00407.
5) UDP-N-acetyl-alpha-D-glucosamine => UDP-N-acetyl-3-(1-carboxyvinyl)-D-glucosamine. Phosphoenolpyruvate + UDP-N-acetyl-alpha-D-glucosamine <=> UDP-N-acetyl-3-(1-carboxyvinyl)-D-glucosamine + Orthophosphate (R00660, EC 2.5.1.7). Catalysed by UDP-N-acetylglucosamine 1-carboxyvinyltransferase: IMCC21906_01188.
6) UDP-N-acetyl-3-(1-carboxyvinyl)-D-glucosamine => UDP-N-acetylmuramate. UDP-N-acetylmuramate + NAD+ <=> UDP-N-acetyl-3-(1-carboxyvinyl)-D-glucosamine + NADH + H+ (R03191, EC 1.3.1.98). Catalysed by UDP-N-acetylmuramate dehydrogenase: IMCC21906_02034. Alternatively: UDP-N-acetylmuramate + NADP+ <=> UDP-N-acetyl-3-(1-carboxyvinyl)-D-glucosamine + NADPH + H+ (R03192, EC 1.3.1.98). Catalysed by UDP-N-acetylmuramate dehydrogenase: IMCC21906_02034.

## Reaction sequence 2
1) D-Ribulose 5-phosphate => D-Arabinose 5-phosphate. D-Arabinose 5-phosphate <=> D-Ribulose 5-phosphate (R01530, EC 5.3.1.13). Catalysed by arabinose-5-phosphate isomerase: IMCC21906_01185.
2) D-Arabinose 5-phosphate => 3-Deoxy-D-manno-octulosonate 8-phosphate. 3-Deoxy-D-manno-octulosonate 8-phosphate + Orthophosphate <=> Phosphoenolpyruvate + D-Arabinose 5-phosphate + H2O (R03254, EC 2.5.1.55). Catalysed by 2-dehydro-3-deoxyphosphooctonate aldolase (KDO 8-P synthase): IMCC21906_01893.
3) 3-Deoxy-D-manno-octulosonate 8-phosphate => 3-Deoxy-D-manno-octulosonate. 3-Deoxy-D-manno-octulosonate 8-phosphate + H2O <=> 3-Deoxy-D-manno-octulosonate + Orthophosphate (R03350, EC 3.1.3.45). Catalysed by 3-deoxy-D-manno-octulosonate 8-phosphate phosphatase (KDO 8-P phosphatase): IMCC21906_01184.
4) 3-Deoxy-D-manno-octulosonate => CMP-3-deoxy-D-manno-octulosonate. CTP + 3-Deoxy-D-manno-octulosonate <=> Diphosphate + CMP-3-deoxy-D-manno-octulosonate (R03351, EC 2.7.7.38). Catalysed by 3-deoxy-manno-octulosonate cytidylyltransferase (CMP-KDO synthetase): IMCC21906_02036.

## Reaction sequence 3
1) 1,6-Anhydro-N-acetyl-beta-muramate => N-Acetylmuramic acid 6-phosphate. ATP + 1,6-Anhydro-N-acetyl-beta-muramate + H2O <=> ADP + N-Acetylmuramic acid 6-phosphate (R12755, EC 2.7.1.170). Catalysed by anhydro-N-acetylmuramic acid kinase: IMCC21906_00883.
2) N-Acetylmuramic acid 6-phosphate => N-Acetylmuramate. N-Acetylmuramic acid 6-phosphate + H2O <=> N-Acetylmuramate + Orthophosphate (R11785, EC 3.1.3.105). Catalysed by N-acetyl-D-muramate 6-phosphate phosphatase: IMCC21906_02405.
3) N-Acetylmuramate => N-Acetylmuramic acid alpha-1-phosphate. N-Acetylmuramate + ATP <=> N-Acetylmuramic acid alpha-1-phosphate + ADP (R11024, EC 2.7.1.221). Catalysed by N-acetylmuramate 1-kinase: IMCC21906_01518.
4) N-Acetylmuramic acid alpha-1-phosphate => UDP-N-acetylmuramate. N-Acetylmuramic acid alpha-1-phosphate + UTP <=> UDP-N-acetylmuramate + Diphosphate (R11025, EC 2.7.7.99). Catalysed by N-acetyl-alpha-D-muramate 1-phosphate uridylyltransferase: IMCC21906_01519.

## Reaction sequence 4
1) alpha-D-Glucose => alpha-D-Glucose 6-phosphate. ATP + alpha-D-Glucose <=> ADP + alpha-D-Glucose 6-phosphate (R01786, EC 2.7.1.2). Catalysed by glucokinase: IMCC21906_03036.
2) alpha-D-Glucose 6-phosphate => D-Glucose 1-phosphate. D-Glucose 1-phosphate <=> alpha-D-Glucose 6-phosphate (R00959, EC 5.4.2.2). Catalysed by phosphomannomutase / phosphoglucomutase: IMCC21906_00289.
3) D-Glucose 1-phosphate => UDP-glucose. UTP + D-Glucose 1-phosphate <=> Diphosphate + UDP-glucose (R00289, EC 2.7.7.9). Catalysed by UTP--glucose-1-phosphate uridylyltransferase: IMCC21906_00950.

## Reaction sequence 5
1) GDP-mannose => GDP-4-dehydro-6-deoxy-D-mannose. GDP-mannose <=> GDP-4-dehydro-6-deoxy-D-mannose + H2O (R00888, EC 4.2.1.47). Catalysed by GDPmannose 4,6-dehydratase: IMCC21906_00151.
2) GDP-4-dehydro-6-deoxy-D-mannose => GDP-L-fucose. GDP-L-fucose + NADP+ <=> GDP-4-dehydro-6-deoxy-D-mannose + NADPH + H+ (R05692, EC 1.1.1.271). Catalysed by GDP-L-fucose synthase: IMCC21906_00150.

## Reaction sequence 6 (genes listed for only part of it)
1) D-Fructose 6-phosphate <=> D-Mannose 6-phosphate. Reaction R00772. No gene is listed for this step.
2) D-Mannose 6-phosphate <=> D-Mannose 1-phosphate (R01818, EC 5.4.2.8). Catalysed by phosphomannomutase: IMCC21906_00951; phosphomannomutase / phosphoglucomutase: IMCC21906_00289.
3) D-Mannose 1-phosphate => GDP-mannose. GTP + D-Mannose 1-phosphate <=> Diphosphate + GDP-mannose (R00885, EC 2.7.7.13). Catalysed by mannose-1-phosphate guanylyltransferase: IMCC21906_00136, IMCC21906_00144.
4) GDP-mannose => GDP-4-dehydro-6-deoxy-D-mannose. Reaction R00888 (IMCC21906_00151), as in step 1 of reaction sequence 5.
5) GDP-4-dehydro-6-deoxy-D-mannose => GDP-4-amino-4,6-dideoxy-alpha-D-mannose. Reaction R10460. No gene is listed for this step.

## Further reactions
* Sedoheptulose 7-phosphate <=> D-glycero-beta-D-manno-Heptose 7-phosphate (R05645, EC 5.3.1.28). Catalysed by D-sedoheptulose 7-phosphate isomerase: IMCC21906_01203.
* dTDP-glucose => dTDP-4-oxo-6-deoxy-D-glucose. dTDP-glucose <=> dTDP-4-oxo-6-deoxy-D-glucose + H2O (R06513, EC 4.2.1.46). Catalysed by dTDP-glucose 4,6-dehydratase: IMCC21906_00969.
* dTDP-4-dehydro-beta-L-rhamnose => dTDP-L-rhamnose. dTDP-L-rhamnose + NADP+ <=> dTDP-4-dehydro-beta-L-rhamnose + NADPH + H+ (R02777, EC 1.1.1.133). Catalysed by dTDP-4-dehydrorhamnose reductase: IMCC21906_00945.
* Sedoheptulose 7-phosphate <=> D-glycero-alpha-D-manno-Heptose 7-phosphate (R09769, EC 5.3.1.28). Catalysed by D-sedoheptulose 7-phosphate isomerase: IMCC21906_01203.
* UDP-glucose => UDP-glucuronate. UDP-glucose + H2O + 2 NAD+ <=> UDP-glucuronate + 2 NADH + 2 H+ (R00286, EC 1.1.1.22). Catalysed by UDPglucose 6-dehydrogenase: IMCC21906_00138.
* UDP-glucose <=> UDP-alpha-D-galactose (R00291, EC 5.1.3.2). Catalysed by UDP-glucose 4-epimerase: IMCC21906_00137.
* alpha-D-Glucose 6-phosphate <=> D-Fructose 6-phosphate (R13199, EC 5.3.1.9). Catalysed by glucose-6-phosphate isomerase: IMCC21906_00952.
* UDP-glucose => UDP-6-sulfoquinovose. UDP-glucose + Sulfite <=> UDP-6-sulfoquinovose + H2O (R05775, EC 3.13.1.1). Catalysed by UDP-sulfoquinovose synthase: IMCC21906_01045.
* N-Acetyl-D-glucosamine => N-Acetyl-alpha-D-glucosamine 1-phosphate. N-Acetyl-D-glucosamine + ATP <=> N-Acetyl-alpha-D-glucosamine 1-phosphate + ADP (R08968, EC 2.7.1.162, 2.7.1.-). Catalysed by N-acetylmuramate 1-kinase: IMCC21906_01518.
* D-Fructose => D-Fructose 6-phosphate. ATP + D-Fructose <=> ADP + D-Fructose 6-phosphate (R00760, EC 2.7.1.4). Catalysed by fructokinase: IMCC21906_01239.

Name of this pathway: Biosynthesis of nucleotide sugars - Spongiibacter sp. IMCC21906
KEGG pathway spoi01250
Class: Pathway map

## Modules complete in this genome
* CMP-KDO biosynthesis, ribulose-5P => CMP-KDO (M00063)
* UDP-Glc biosynthesis, Glc => UDP-Glc (M00549)
* UDP-GlcNAc biosynthesis, prokaryotes, Fru-6P => UDP-GlcNAc (M00909)
* UDP-MurNAc biosynthesis, Fru-6P => UDP-MurNAc (M00995)
* GDP-L-Fuc biosynthesis, GDP-Man => GDP-L-Fuc (M01016)
* UDP-MurNAc biosynthesis, anhMurNAc => UDP-MurNAc (M00996)
